One subsystem of 777.26 (emmamglass/PATHGENN), a genome-scale metabolic model of Coxiella burnetii: 3 reactions and 4 genes.
The model file names no subsystems; reactions are grouped by the subsystem or pathway that their identifiers have in BiGG, VMH, KEGG or MetaCyc, so a group may be only a fragment of its pathway.
Gene identifiers with a prefix, such as cbs:COXBURSA331_A1082, appear to be sequence matches in KEGG and can belong to other species.

- L-Alanine <=> D-Alanine in the cytosol. ALAR (EC 5.1.1.1), encoded by cbs:COXBURSA331_A1082.
- (Ribitol phosphate)n + ATP + D-Alanine <=> O-D-Alanyl-poly(ribitol phosphate) + PPi + AMP + H+ in the cytosol. D-Alanine:poly(ribitol phosphate) ligase (AMP-forming) (EC 6.1.1.13), encoded by cbu:CBU_0787 or magq:MGMAQ_1147.
- ATP + 2 D-Alanine => ADP + Phosphate + H+ + Ala-Ala in the cytosol. ALAALAr (EC 6.3.2.4), encoded by cbs:COXBURSA331_A1490.

Subsystem: D-Alanine metabolism